Psychrobacter_sp_S40_bc35_testmultiplegenomes (TheMEMOLab/SalmonMicrobialGenomeAtlas_SMGA): Glycerolipid metabolism
Organism: an organism or community that the file does not name
3 reactions and 8 genes.
The model file names no subsystems; reactions are grouped by the subsystem or pathway that their identifiers have in BiGG, VMH, KEGG or MetaCyc, so a group may be only a fragment of its pathway.

- ATP + Glycerol => H+ + ADP + Glycerol 3-phosphate in the cytosol. ATP glycerol 3 phosphotransferase (EC 2.7.1.30), encoded by Psychrobacter_sp._S40_bc35__testmultiplegenomes.RAST.CDS.2885 or Psychrobacter_sp._S40_bc35__testmultiplegenomes.RAST.CDS.997.
- NAD+ + Glycerol <=> H+ + NADH + D-Glyceraldehyde in the cytosol. Glycerol NAD plus oxidoreductase (EC 1.1.1.-, 1.1.1.1, 1.1.1.21), encoded by Psychrobacter_sp._S40_bc35__testmultiplegenomes.RAST.CDS.2256 or Psychrobacter_sp._S40_bc35__testmultiplegenomes.RAST.CDS.2465.
- H2O + NAD+ + D-Glyceraldehyde => 2 H+ + NADH + glyc_R in the cytosol. D Glyceraldehyde NAD plus oxidoreductase (EC 1.2.1.3), encoded by Psychrobacter_sp._S40_bc35__testmultiplegenomes.RAST.CDS.2332 or Psychrobacter_sp._S40_bc35__testmultiplegenomes.RAST.CDS.2831 or Psychrobacter_sp._S40_bc35__testmultiplegenomes.RAST.CDS.2272 or Psychrobacter_sp._S40_bc35__testmultiplegenomes.RAST.CDS.148.